Lysine degradation in Porphyromonas asaccharolytica (strain ATCC 25260 / DSM 20707 / VPI 4198)
Subsystem of Path2Models BMID000000142008, a genome-scale metabolic model of Porphyromonas asaccharolytica (strain ATCC 25260 / DSM 20707 / VPI 4198). It holds 11 reactions and 12 genes.
The model assigns no subsystems; reactions are grouped by the KEGG pathway of their KEGG reaction, so a group may be only a fragment of its pathway. Arrows are two-way because the pipeline did not curate directions.

reaction | equation | compartment | EC | gene rule | PMID
MNXR1863_i: (S)-3-Hydroxybutanoyl-CoA hydro-lyase | H2O + crotonoyl-CoA(4-) ⇌ (S)-3-hydroxybutanoyl-CoA(4-) | intracellular | 4.2.1.-, 4.2.1.116, 4.2.1.17, 4.2.1.55 | PORAS_RS02850 [Poras_0585] | -
MNXR2899_i: (S)-3-Hydroxybutanoyl-CoA:NAD+ oxidoreductase | H(+) + NADH(2-) + acetoacetyl-CoA(4-) ⇌ (S)-3-hydroxybutanoyl-CoA(4-) + NAD(+) | intracellular | 1.1.1.157, 1.1.1.211, 1.1.1.35 | PORAS_RS02855 [Poras_0586] | -
MNXR410_i: Butanoyl-CoA:(acceptor) 2,3-oxidoreductase | H(+) + NADH(2-) + crotonoyl-CoA(4-) ⇌ butanoyl-CoA + NAD(+) | intracellular | 1.3.1.44, 1.3.8.1, 1.3.99.2 | PORAS_RS02835 [Poras_0582] | -
MNXR9231_i: butanoyl-CoA:NADP+ 2,3-oxidoreductase | H(+) + crotonoyl-CoA(4-) + NADPH ⇌ butanoyl-CoA + NADP(+) | intracellular | 1.3.1.86 | MetaCyc_GJ3V_595_MONOMER or MetaCyc_GJ3V_1665_MONOMER | -
MNXR4762_i: N6-(L-1,3-Dicarboxypropyl)-L-lysine:NADP+ oxidoreductase (L-lysine-forming) | H2O + L-saccharopine + NADP(+) ⇌ H(+) + 2-oxoglutarate + NADPH + L-lysinium(1+) | intracellular | 1.5.1.7, 1.5.1.8 | MetaCyc_GJ3V_993_MONOMER | -
MNXR3345_i: L-Lysine 2,3-aminomutase | L-lysinium(1+) ⇌ (3S)-3,6-diammoniohexanoate | intracellular | 5.4.3.2 | MetaCyc_GJ3V_589_MONOMER | -
MNXR6765_i: (3S)-3,6-Diaminohexanoate 5,6-aminomutase | (3S)-3,6-diammoniohexanoate ⇌ (3S,5S)-3,5-diammoniohexanoate | intracellular | 5.4.3.3 | MetaCyc_GJ3V_593_MONOMER | -
MNXR7279_i: L-erythro-3,5-diaminohexanoate:NAD+ oxidoreductase (deaminating) | H(+) + NADH(2-) + NH4(+) + (5S)-5-amino-3-oxohexanoic acid zwitterion ⇌ (3S,5S)-3,5-diammoniohexanoate + H2O + NAD(+) | intracellular | 1.4.1.11, 1.4.1.- | MetaCyc_GJ3V_588_MONOMER | -
MNXR32776_i: N6-(L-1,3-Dicarboxypropyl)-L-lysine:NAD+ oxidoreductase | H2O + L-saccharopine + NAD(+) ⇌ H(+) + NADH(2-) + allysine zwitterion + L-glutamate | intracellular | 1.5.1.9 | MetaCyc_GJ3V_547_MONOMER | -
MNXR8615_i: L-3-Aminobutyryl-CoA ammonia-lyase | NH4(+) + crotonoyl-CoA(4-) ⇌ L-3-aminobutanoyl-CoA(3-) | intracellular | 4.3.1.14 | MetaCyc_GJ3V_586_MONOMER | -
MNXR6773_i: D-2,6-Diaminohexanoic acid 5,6-aminomutase | D-lysinium(1+) ⇌ 2,5-diammoniohexanoate | intracellular | 5.4.3.4 | MetaCyc_GJ3V_592_MONOMER | -

Genes: PORAS_RS02835, PORAS_RS02855, PORAS_RS02850, MetaCyc_GJ3V_993_MONOMER, MetaCyc_GJ3V_586_MONOMER, MetaCyc_GJ3V_588_MONOMER, MetaCyc_GJ3V_593_MONOMER, MetaCyc_GJ3V_595_MONOMER, MetaCyc_GJ3V_1665_MONOMER, MetaCyc_GJ3V_592_MONOMER, MetaCyc_GJ3V_589_MONOMER, MetaCyc_GJ3V_547_MONOMER